GCF_964252475.1 (pascalaldo/bigg_models_data): Riboflavin metabolism
Organism: an organism or community that the file does not name
3 reactions and 5 genes.
The model file names no subsystems; reactions are grouped by the subsystem or pathway that their identifiers have in BiGG, VMH, KEGG or MetaCyc, so a group may be only a fragment of its pathway.

reaction | equation | compartment | EC | gene rule | PMID
ACP1_FMN: Acid phosphatase (FMN) | FMN C17H19N4O9P + H2O → Phosphate + Riboflavin C17H20N4O6 | cytosol | 3.1.3.102, 3.1.3.2 | CLOINNGCF_964252475_08905 or CLOINNGCF_964252475_09850 or CLOINNGCF_964252475_13500 | -
GTPCII: GTP cyclohydrolase II | GTP + 3 H2O → 2 5 Diamino 6 hydroxy 4 5 phosphoribosylamino pyrimidine + Formate + 2 H+ + Diphosphate | cytosol | - | CLOINNGCF_964252475_14145 | -
DHPPDA: Diaminohydroxyphosphoribosylaminopyrimidine deaminase | 2 5 Diamino 6 hydroxy 4 5 phosphoribosylamino pyrimidine + H2O + H+ → 5-Amino-6-(5'-phosphoribosylamino)uracil + Ammonium | cytosol | - | CLOINNGCF_964252475_14155 | -